colanicacidbuildingblocksbiosynthesis in an organism or community that the file does not name
Subsystem of PlantCoreMetabolism v1.3.0 (cropsinsilico/ODE_FBA_Photosynthesis2021), a genome-scale metabolic model of an organism or community that the file does not name. It holds 4 reactions and 16 genes.

1. MANNPISOM-RXN:Mannose-6-phosphate isomerase (MANNPISOM_RXN_c), EC 5.3.1.8
   FRUCTOSE-6P <=> MANNOSE-6P  (cytoplasm)
   Genes: Glyma.18G296300 or Glyma.08G365900 or Glyma.19G049300 or Glyma.13G045700

2. 2.7.7.13-RXN:Mannose-1-phosphate guanylyltransferase (2.7.7.13_RXN_c)
   MANNOSE-1P + 0.35 aGTP + 0.65 GTP + H+ => 0.65 PPi + GDP-MANNOSE + 0.35 aPPI  (cytoplasm)
   Genes: Glyma.18G034400 or Glyma.06G186400 or Glyma.11G223500

3. GLUC1PURIDYLTRANS-RXN:UTP--glucose-1-phosphate uridylyltransferase (GLUC1PURIDYLTRANS_RXN_c), EC 2.7.7.9
   0.5 aUTP + 0.5 UTP + GLC-1-P + 0.85 H+ <=> 0.65 PPi + 0.35 aPPI + UDP_GLUCOSE  (cytoplasm)
   Genes: Glyma.12G133100 or Glyma.06G118100 or Glyma.09G113700 or Glyma.06G001900 or Glyma.U041600 or Glyma.10G114200

4. UGD-RXN:NIL (UGD_RXN_c), EC 1.1.1.22
   H2O + 2 NAD + UDP_GLUCOSE => UDP-GLUCURONATE + 2 NADH + 3 H+  (cytoplasm)
   Genes: Glyma.14G115200 or Glyma.20G026400 or Glyma.17G077000

Genes: Glyma.18G296300, Glyma.08G365900, Glyma.19G049300, Glyma.13G045700, Glyma.18G034400, Glyma.06G186400, Glyma.11G223500, Glyma.12G133100, Glyma.06G118100, Glyma.09G113700, Glyma.06G001900, Glyma.U041600, Glyma.10G114200, Glyma.14G115200, Glyma.20G026400, Glyma.17G077000